# Biosynthesis of nucleotide sugars - Marinobacter alkaliphilus
KEGG pathway mall01250
Organism: Marinobacter alkaliphilus (Prokaryotes > Bacteria > other Gammaproteobacteria > Marinobacter)
Derived from the reference map by orthology, which does not show that the pathway is active here.
Class: Pathway map

[UDP-MurNAc biosynthesis, Fru-6P => UDP-MurNAc (module M00995, complete in this genome)]
1. D-Fructose 6-phosphate => D-Glucosamine 6-phosphate. L-Glutamine + D-Fructose 6-phosphate <=> L-Glutamate + D-Glucosamine 6-phosphate (R00768, EC 2.6.1.16). Catalysed by glutamine---fructose-6-phosphate transaminase (isomerizing): glmS (PBN92_19670).
2. D-Glucosamine 6-phosphate => alpha-D-Glucosamine 1-phosphate. alpha-D-Glucosamine 1-phosphate <=> D-Glucosamine 6-phosphate (R02060, EC 5.4.2.10). Catalysed by phosphoglucosamine mutase: glmM (PBN92_16815).
3. alpha-D-Glucosamine 1-phosphate => N-Acetyl-alpha-D-glucosamine 1-phosphate. Acetyl-CoA + alpha-D-Glucosamine 1-phosphate <=> CoA + N-Acetyl-alpha-D-glucosamine 1-phosphate (R05332, EC 2.3.1.157). Catalysed by bifunctional UDP-N-acetylglucosamine pyrophosphorylase / glucosamine-1-phosphate N-acetyltransferase: glmU (PBN92_19675).
4. N-Acetyl-alpha-D-glucosamine 1-phosphate => UDP-N-acetyl-alpha-D-glucosamine. UTP + N-Acetyl-alpha-D-glucosamine 1-phosphate <=> Diphosphate + UDP-N-acetyl-alpha-D-glucosamine (R00416, EC 2.7.7.23). Catalysed by bifunctional UDP-N-acetylglucosamine pyrophosphorylase / glucosamine-1-phosphate N-acetyltransferase: glmU.
5. UDP-N-acetyl-alpha-D-glucosamine => UDP-N-acetyl-3-(1-carboxyvinyl)-D-glucosamine. Phosphoenolpyruvate + UDP-N-acetyl-alpha-D-glucosamine <=> UDP-N-acetyl-3-(1-carboxyvinyl)-D-glucosamine + Orthophosphate (R00660, EC 2.5.1.7). Catalysed by UDP-N-acetylglucosamine 1-carboxyvinyltransferase: murA (PBN92_13525).
6. UDP-N-acetyl-3-(1-carboxyvinyl)-D-glucosamine => UDP-N-acetylmuramate. UDP-N-acetylmuramate + NAD+ <=> UDP-N-acetyl-3-(1-carboxyvinyl)-D-glucosamine + NADH + H+ (R03191, EC 1.3.1.98). Catalysed by UDP-N-acetylmuramate dehydrogenase: murB (PBN92_08765). Alternatively: UDP-N-acetylmuramate + NADP+ <=> UDP-N-acetyl-3-(1-carboxyvinyl)-D-glucosamine + NADPH + H+ (R03192, EC 1.3.1.98). Catalysed by UDP-N-acetylmuramate dehydrogenase: murB.

[ADP-LDmanHep biosynthesis, sedoheptulose-7P => ADP-LDmanHep (module M00064, complete in this genome)]
1. Sedoheptulose 7-phosphate <=> D-glycero-beta-D-manno-Heptose 7-phosphate (R05645, EC 5.3.1.28). Catalysed by D-sedoheptulose 7-phosphate isomerase: PBN92_03490, PBN92_04055.
2. D-glycero-beta-D-manno-Heptose 7-phosphate => D-glycero-beta-D-manno-Heptose 1,7-bisphosphate. ATP + D-glycero-beta-D-manno-Heptose 7-phosphate <=> ADP + D-glycero-beta-D-manno-Heptose 1,7-bisphosphate (R05646, EC 2.7.1.167). Catalysed by D-beta-D-heptose 7-phosphate kinase / D-beta-D-heptose 1-phosphate adenosyltransferase: hldE (PBN92_03485).
3. D-glycero-beta-D-manno-Heptose 1,7-bisphosphate => D-glycero-beta-D-manno-Heptose 1-phosphate. D-glycero-beta-D-manno-Heptose 1,7-bisphosphate + H2O <=> D-glycero-beta-D-manno-Heptose 1-phosphate + Orthophosphate (R05647, EC 3.1.3.82). Catalysed by D-glycero-D-manno-heptose 1,7-bisphosphate phosphatase: gmhB (PBN92_03475).
4. D-glycero-beta-D-manno-Heptose 1-phosphate => ADP-D-glycero-beta-D-manno-heptose. ATP + D-glycero-beta-D-manno-Heptose 1-phosphate <=> Diphosphate + ADP-D-glycero-beta-D-manno-heptose (R05644, EC 2.7.7.70). Catalysed by D-beta-D-heptose 7-phosphate kinase / D-beta-D-heptose 1-phosphate adenosyltransferase: hldE.
5. ADP-D-glycero-beta-D-manno-heptose <=> ADP-L-glycero-beta-D-manno-heptose (R05176, EC 5.1.3.20). Catalysed by ADP-L-glycero-D-manno-heptose 6-epimerase: rfaD (PBN92_03495).

[CMP-KDO biosynthesis, ribulose-5P => CMP-KDO (module M00063, complete in this genome)]
1. D-Ribulose 5-phosphate => D-Arabinose 5-phosphate. D-Arabinose 5-phosphate <=> D-Ribulose 5-phosphate (R01530, EC 5.3.1.13). Catalysed by arabinose-5-phosphate isomerase: PBN92_13560.
2. D-Arabinose 5-phosphate => 3-Deoxy-D-manno-octulosonate 8-phosphate. 3-Deoxy-D-manno-octulosonate 8-phosphate + Orthophosphate <=> Phosphoenolpyruvate + D-Arabinose 5-phosphate + H2O (R03254, EC 2.5.1.55). Catalysed by 2-dehydro-3-deoxyphosphooctonate aldolase (KDO 8-P synthase): kdsA (PBN92_12035).
3. 3-Deoxy-D-manno-octulosonate 8-phosphate => 3-Deoxy-D-manno-octulosonate. 3-Deoxy-D-manno-octulosonate 8-phosphate + H2O <=> 3-Deoxy-D-manno-octulosonate + Orthophosphate (R03350, EC 3.1.3.45). Catalysed by 3-deoxy-D-manno-octulosonate 8-phosphate phosphatase (KDO 8-P phosphatase): PBN92_13565.
4. 3-Deoxy-D-manno-octulosonate => CMP-3-deoxy-D-manno-octulosonate. CTP + 3-Deoxy-D-manno-octulosonate <=> Diphosphate + CMP-3-deoxy-D-manno-octulosonate (R03351, EC 2.7.7.38). Catalysed by 3-deoxy-manno-octulosonate cytidylyltransferase (CMP-KDO synthetase): kdsB (PBN92_08755).

[UDP-MurNAc biosynthesis, anhMurNAc => UDP-MurNAc (module M00996, complete in this genome)]
1. 1,6-Anhydro-N-acetyl-beta-muramate => N-Acetylmuramic acid 6-phosphate. ATP + 1,6-Anhydro-N-acetyl-beta-muramate + H2O <=> ADP + N-Acetylmuramic acid 6-phosphate (R12755, EC 2.7.1.170). Catalysed by anhydro-N-acetylmuramic acid kinase: PBN92_02935.
2. N-Acetylmuramic acid 6-phosphate => N-Acetylmuramate. N-Acetylmuramic acid 6-phosphate + H2O <=> N-Acetylmuramate + Orthophosphate (R11785, EC 3.1.3.105). Catalysed by N-acetyl-D-muramate 6-phosphate phosphatase: PBN92_12285.
3. N-Acetylmuramate => N-Acetylmuramic acid alpha-1-phosphate. N-Acetylmuramate + ATP <=> N-Acetylmuramic acid alpha-1-phosphate + ADP (R11024, EC 2.7.1.221). Catalysed by N-acetylmuramate 1-kinase: PBN92_17780.
4. N-Acetylmuramic acid alpha-1-phosphate => UDP-N-acetylmuramate. N-Acetylmuramic acid alpha-1-phosphate + UTP <=> UDP-N-acetylmuramate + Diphosphate (R11025, EC 2.7.7.99). Catalysed by N-acetyl-alpha-D-muramate 1-phosphate uridylyltransferase: PBN92_17785.

[UDP-Glc biosynthesis, Glc => UDP-Glc (module M00549, complete in this genome)]
1. alpha-D-Glucose => alpha-D-Glucose 6-phosphate. ATP + alpha-D-Glucose <=> ADP + alpha-D-Glucose 6-phosphate (R01786, EC 2.7.1.2). Catalysed by glucokinase: PBN92_08255.
2. alpha-D-Glucose 6-phosphate => D-Glucose 1-phosphate. D-Glucose 1-phosphate <=> alpha-D-Glucose 6-phosphate (R00959, EC 5.4.2.2). Catalysed by phosphomannomutase / phosphoglucomutase: PBN92_18030.
3. D-Glucose 1-phosphate => UDP-glucose. UTP + D-Glucose 1-phosphate <=> Diphosphate + UDP-glucose (R00289, EC 2.7.7.9). Catalysed by UTP--glucose-1-phosphate uridylyltransferase: galU (PBN92_09085).

[GDP-L-Fuc biosynthesis, GDP-Man => GDP-L-Fuc (module M01016, complete in this genome)]
1. GDP-mannose => GDP-4-dehydro-6-deoxy-D-mannose. GDP-mannose <=> GDP-4-dehydro-6-deoxy-D-mannose + H2O (R00888, EC 4.2.1.47). Catalysed by GDPmannose 4,6-dehydratase: gmd (PBN92_13095).
2. GDP-4-dehydro-6-deoxy-D-mannose => GDP-L-fucose. GDP-L-fucose + NADP+ <=> GDP-4-dehydro-6-deoxy-D-mannose + NADPH + H+ (R05692, EC 1.1.1.271). Catalysed by GDP-L-fucose synthase: PBN92_13090.

[UDP-GlcA/GalA biosynthesis, UDP-Glc => UDP-GlcA => UDP-GalA (module M00999, complete in this genome)]
1. UDP-glucose => UDP-glucuronate. UDP-glucose + H2O + 2 NAD+ <=> UDP-glucuronate + 2 NADH + 2 H+ (R00286, EC 1.1.1.22). Catalysed by UDPglucose 6-dehydrogenase: PBN92_08825.
2. UDP-glucuronate <=> UDP-D-galacturonate (R01385, EC 5.1.3.6). Catalysed by UDP-glucuronate 4-epimerase: PBN92_08950.

[GDP-D-Rha4N biosynthesis, Fru-6P => GDP-D-Rha4N (module M01006, partly present)]
1. D-Fructose 6-phosphate <=> D-Mannose 6-phosphate. Reaction R00772. No gene is listed for this step.
2. D-Mannose 6-phosphate <=> D-Mannose 1-phosphate (R01818, EC 5.4.2.8). Catalysed by phosphomannomutase: PBN92_02135; phosphomannomutase / phosphoglucomutase: PBN92_18030.
3. D-Mannose 1-phosphate => GDP-mannose. GTP + D-Mannose 1-phosphate <=> Diphosphate + GDP-mannose (R00885, EC 2.7.7.13). Catalysed by mannose-1-phosphate guanylyltransferase: PBN92_03525.
4. GDP-mannose => GDP-4-dehydro-6-deoxy-D-mannose. Reaction R00888 (gmd), as in step 1 of module M01016.
5. GDP-4-dehydro-6-deoxy-D-mannose => GDP-4-amino-4,6-dideoxy-alpha-D-mannose. Reaction R10460. No gene is listed for this step.

[GDP-DDmanHep biosynthesis, sedoheptulose-7P => GDP-DDmanHep (module M01028, partly present)]
1. Sedoheptulose 7-phosphate <=> D-glycero-alpha-D-manno-Heptose 7-phosphate (R09769, EC 5.3.1.28). Catalysed by D-sedoheptulose 7-phosphate isomerase: PBN92_03490, PBN92_04055.
2. D-glycero-alpha-D-manno-Heptose 7-phosphate => D-glycero-alpha-D-manno-Heptose 1,7-bisphosphate. Reaction R09770. No gene is listed for this step.
3. D-glycero-alpha-D-manno-Heptose 1,7-bisphosphate => D-glycero-alpha-D-manno-Heptose 1-phosphate. D-glycero-alpha-D-manno-Heptose 1,7-bisphosphate + H2O <=> D-glycero-alpha-D-manno-Heptose 1-phosphate + Orthophosphate (R09771, EC 3.1.3.83). Catalysed by D-glycero-D-manno-heptose 1,7-bisphosphate phosphatase: gmhB.
4. D-glycero-alpha-D-manno-Heptose 1-phosphate => GDP-D-glycero-alpha-D-manno-heptose. Reaction R09772. No gene is listed for this step.

[UDP-GalNAcA biosynthesis, UDP-GlcNAc => UDP-GalNAcA (module M01036, partly present)]
1. UDP-N-acetyl-alpha-D-glucosamine => UDP-N-acetyl-2-amino-2-deoxy-D-glucuronate. UDP-N-acetyl-alpha-D-glucosamine + 2 NAD+ + H2O <=> UDP-N-acetyl-2-amino-2-deoxy-D-glucuronate + 2 NADH + 2 H+ (R00421, EC 1.1.1.136). Catalysed by UDP-N-acetyl-D-glucosamine/UDP-N-acetyl-D-galactosamine dehydrogenase: tviB (PBN92_13015).
2. UDP-N-acetyl-2-amino-2-deoxy-D-glucuronate <=> UDP-N-acetyl-D-galactosaminuronic acid. Reaction R08706. No gene is listed for this step.
3. From the substrate of step 1: UDP-N-acetyl-alpha-D-glucosamine <=> UDP-N-acetyl-D-galactosamine. Reaction R00418. No gene is listed for this step.
4. UDP-N-acetyl-D-galactosamine => UDP-N-acetyl-D-galactosaminuronic acid. UDP-N-acetyl-D-galactosamine + 2 NAD+ + H2O <=> UDP-N-acetyl-D-galactosaminuronic acid + 2 NADH + 2 H+ (R06894, EC 1.1.1.-). Catalysed by UDP-N-acetyl-D-glucosamine/UDP-N-acetyl-D-galactosamine dehydrogenase: tviB.

[Further reactions]
* UDP-N-acetyl-alpha-D-glucosamine => UDP-2-acetamido-2,6-dideoxy-beta-L-arabino-hexos-4-ulose. UDP-N-acetyl-alpha-D-glucosamine <=> UDP-2-acetamido-2,6-dideoxy-beta-L-arabino-hexos-4-ulose + H2O (R09697, EC 4.2.1.115). Catalysed by UDP-N-acetylglucosamine 4,6-dehydratase: pseB (PBN92_13160).
* UDP-N-acetyl-alpha-D-glucosamine => UDP-2-acetamido-4-dehydro-2,6-dideoxyglucose. UDP-N-acetyl-alpha-D-glucosamine <=> UDP-2-acetamido-4-dehydro-2,6-dideoxyglucose + H2O (R10266, EC 4.2.1.135). Catalysed by UDP-N-acetylglucosamine 4,6-dehydratase: PBN92_13045.
* CDP-4-dehydro-6-deoxy-D-glucose => CDP-4-dehydro-3,6-dideoxy-D-glucose. CDP-4-dehydro-3,6-dideoxy-D-glucose + NAD+ + H2O <=> CDP-4-dehydro-6-deoxy-D-glucose + NADH + H+ (R03391, EC 1.17.1.1). Catalysed by CDP-4-dehydro-6-deoxyglucose reductase, E3: PBN92_02320.
* CDP-4-dehydro-6-deoxy-D-glucose => CDP-4-dehydro-3,6-dideoxy-D-glucose. CDP-4-dehydro-3,6-dideoxy-D-glucose + NADP+ + H2O <=> CDP-4-dehydro-6-deoxy-D-glucose + NADPH + H+ (R03392, EC 1.17.1.1). Catalysed by CDP-4-dehydro-6-deoxyglucose reductase, E3: PBN92_02320.
* dTDP-4-dehydro-beta-L-rhamnose => dTDP-L-rhamnose. dTDP-L-rhamnose + NADP+ <=> dTDP-4-dehydro-beta-L-rhamnose + NADPH + H+ (R02777, EC 1.1.1.133). Catalysed by dTDP-4-dehydrorhamnose reductase: PBN92_04455.
* UDP-glucose <=> UDP-alpha-D-galactose (R00291, EC 5.1.3.2). Catalysed by UDP-glucose 4-epimerase: galE (PBN92_08820), PBN92_09280.
* D-Glucose 1-phosphate => ADP-glucose. ATP + D-Glucose 1-phosphate <=> Diphosphate + ADP-glucose (R00948, EC 2.7.7.27). Catalysed by glucose-1-phosphate adenylyltransferase: glgC (PBN92_10130).
* alpha-D-Glucose 6-phosphate <=> D-Fructose 6-phosphate (R13199, EC 5.3.1.9). Catalysed by glucose-6-phosphate isomerase: pgi (PBN92_02780).
* N-Acetyl-D-glucosamine => N-Acetyl-alpha-D-glucosamine 1-phosphate. N-Acetyl-D-glucosamine + ATP <=> N-Acetyl-alpha-D-glucosamine 1-phosphate + ADP (R08968, EC 2.7.1.162, 2.7.1.-). Catalysed by N-acetylmuramate 1-kinase: PBN92_17780.
* D-Fructose => D-Fructose 6-phosphate. ATP + D-Fructose <=> ADP + D-Fructose 6-phosphate (R00760, EC 2.7.1.4). Catalysed by fructokinase: PBN92_08965.

[Modules complete in this genome]
* CMP-KDO biosynthesis, ribulose-5P => CMP-KDO (M00063)
* ADP-LDmanHep biosynthesis, sedoheptulose-7P => ADP-LDmanHep (M00064)
* UDP-Glc biosynthesis, Glc => UDP-Glc (M00549)
* UDP-GlcNAc biosynthesis, prokaryotes, Fru-6P => UDP-GlcNAc (M00909)
* UDP-MurNAc biosynthesis, Fru-6P => UDP-MurNAc (M00995)
* GDP-L-Fuc biosynthesis, GDP-Man => GDP-L-Fuc (M01016)
* UDP-GlcA/GalA biosynthesis, UDP-Glc => UDP-GlcA => UDP-GalA (M00999)
* UDP-QuiNAc biosynthesis, UDP-GlcNAc => UDP-QuiNAc (M01009)
* UDP-MurNAc biosynthesis, anhMurNAc => UDP-MurNAc (M00996)
